Pathway: RNA degradation - Streptomyces sp. HU2014
KEGG pathway sthu03018
Organism: Streptomyces sp. HU2014 (Prokaryotes > Bacteria > Actinomycetota > Streptomyces)
Genes are placed on KEGG's reference pathway by orthology. The organism may not use every step.
Only part of this genome's gene assignments is listed here.
Class: Genetic Information Processing > Folding, sorting and degradation

The correct processing, quality control and turnover of cellular RNA molecules are critical to many aspects in the expression of genetic information. In eukaryotes, two major pathways of mRNA decay exist and both pathways are initiated by poly(A) shortening of the mRNA. In the 5' to 3' pathway, this is followed by decapping which then permits the 5' to 3' exonucleolytic degradation of transcripts. In the 3' to 5' pathway, the exosome, a large multisubunit complex, plays a key role. The exosome exists in archaeal cells, too. In bacteria, endoribonuclease E, a key enzyme involved in RNA decay and processing, organizes a protein complex called degradosome. RNase E or R interacts with the phosphate-dependent exoribonuclease polynucleotide phosphorylase, DEAD-box helicases, and additional factors in the RNA-degrading complex.

## Genes
- eno (M1P56_18455): phosphopyruvate hydratase [K01689; EC 4.2.1.11]
- rho (M1P56_27775): transcription termination factor Rho [K03628]
- dnaK (M1P56_34680): molecular chaperone DnaK [K04043]
- groL (M1P56_01435): chaperonin GroEL [K04077; EC 5.6.1.7]
- groL (M1P56_30940): chaperonin GroEL [K04077; EC 5.6.1.7]
